One subsystem of Bifidobacterium_SEED_model (itsamit/BovineGut), a genome-scale metabolic model of an organism or community that the file does not name: 3 reactions and 2 genes.
The model file names no subsystems; reactions are grouped by the subsystem or pathway that their identifiers have in BiGG, VMH, KEGG or MetaCyc, so a group may be only a fragment of its pathway.

1. 1D myo Inositol 1 phosphate phosphohydrolase, EC 3.1.3.25
   H2O + Inositol 1-phosphate => Phosphate + L-Inositol  (cytosol_0)
   Genes: fig|6666666.1104739.peg.811

2. myo inositol hexakisphosphate 4 phosphohydrolase, EC 3.1.3.26, 3.1.3.62
   H2O + Phytate <=> Phosphate + H+ + Inositol 1,2,3,5,6-pentakisphosphate  (cytosol_0)
   Genes: fig|6666666.1104739.peg.808

3. 1D myo Inositol 4 phosphate phosphohydrolase, EC 3.1.3.25
   H2O + Inositol 4-phosphate => Phosphate + L-Inositol  (cytosol_0)
   Genes: fig|6666666.1104739.peg.811

Subsystem: Inositol phosphate metabolism